NAD Metabolism in an organism or community that the file does not name
Subsystem of SRR9220076.asm1 (Gibbons-Lab/2021_microbiome_course_data), a genome-scale metabolic model of an organism or community that the file does not name. It holds 6 reactions and 6 genes.
The model file names no subsystems; reactions are grouped by the subsystem or pathway that their identifiers have in BiGG, VMH, KEGG or MetaCyc, so a group may be only a fragment of its pathway.

- Deamino-NAD+ + H2O => AMP + 2 H+ + Nicotinate D-ribonucleotide in the cytosol. Deamino-NAD+ nucleotidohydrolase (EC 3.6.1.22, 3.6.1.9), encoded by k141_207_12.
- H2O + Nicotinate D-ribonucleotide => Nicotinate D-ribonucleoside + Phosphate in the cytosol. 5'-nucleotidase (EC 3.1.3.-, 3.1.3.5), encoded by k141_30_106 or k141_31_111.
- ATP + Deamino-NAD+ + L-Glutamine + H2O => AMP + L-Glutamate + H+ + Nicotinamide adenine dinucleotide + Diphosphate in the cytosol. Nicotinate-mononucleotide adenylyltransferase (EC 6.3.5.1), encoded by k141_254_50.
- H2O + NMN => Phosphate + N Ribosylnicotinamide in the cytosol. Nicotinamide ribonucleotide phosphohydrolase (EC 3.1.3.-, 3.1.3.5), encoded by k141_30_106 or k141_31_111.
- Phosphate + N Ribosylnicotinamide <=> H+ + Nicotinamide + Alpha-D-Ribose 1-phosphate in the cytosol. Purine nucleoside phosphorylase (EC 2.4.2.1), encoded by k141_271_41 or k141_45_12.
- H+ + Nicotinate + Alpha-D-Ribose 1-phosphate => Nicotinate D-ribonucleoside + Phosphate in the cytosol. Nucleotide phosphatase (EC 2.4.2.1), encoded by k141_45_12.

Genes: k141_207_12, k141_254_50, k141_30_106, k141_31_111, k141_45_12, k141_271_41